One subsystem of F3M07_ (sirno/niche_expansion_data), a genome-scale metabolic model of an organism or community that the file does not name: 32 reactions and 34 genes.
The model file names no subsystems; reactions are grouped by the subsystem or pathway that their identifiers have in BiGG, VMH, KEGG or MetaCyc, so a group may be only a fragment of its pathway.

1. Acetylornithine transaminase, EC 2.6.1.11
   N2-Acetyl-L-ornithine + 2-Oxoglutarate ⇌ N-Acetyl-L-glutamate 5-semialdehyde + L-Glutamate  (cytosol)
   Genes: SEED_fig_6666666_304735_peg_1307

2. N-acetyl-g-glutamyl-phosphate reductase, EC 1.2.1.38
   N-Acetyl-L-glutamate 5-semialdehyde + Nicotinamide adenine dinucleotide phosphate + Phosphate ⇌ N-Acetyl-L-glutamyl 5-phosphate + H+ + Nicotinamide adenine dinucleotide phosphate - reduced  (cytosol)
   Genes: SEED_fig_6666666_304735_peg_2271

3. N-acetylglutamate synthase, EC 2.3.1.1
   Acetyl-CoA + L-Glutamate → N-Acetyl-L-glutamate + Coenzyme A + H+  (cytosol)
   Genes: SEED_fig_6666666_304735_peg_2276 or SEED_fig_6666666_304735_peg_2937

4. Acetylglutamate kinase, EC 2.7.2.8
   N-Acetyl-L-glutamate + ATP → N-Acetyl-L-glutamyl 5-phosphate + ADP  (cytosol)
   Genes: SEED_fig_6666666_304735_peg_2272

5. Glutamate 5-kinase, EC 2.7.2.11
   ATP + L-Glutamate → ADP + L-Glutamate 5-phosphate  (cytosol)
   Genes: SEED_fig_6666666_304735_peg_2982

6. Glutamate-5-semialdehyde dehydrogenase, EC 1.2.1.41
   L-Glutamate 5-phosphate + H+ + Nicotinamide adenine dinucleotide phosphate - reduced → L-Glutamate 5-semialdehyde + Nicotinamide adenine dinucleotide phosphate + Phosphate  (cytosol)
   Genes: SEED_fig_6666666_304735_peg_2983

7. L-glutamate 5-semialdehyde dehydratase (spontaneous)
   L-Glutamate 5-semialdehyde → 1-Pyrroline-5-carboxylate + H+ + H2O  (cytosol)
   Genes: none (spontaneous)

8. 1-pyrroline-5-carboxylate dehydrogenase, EC 1.5.1.12
   1-Pyrroline-5-carboxylate + 2 H2O + Nicotinamide adenine dinucleotide → L-Glutamate + H+ + Nicotinamide adenine dinucleotide - reduced  (cytosol)
   Genes: SEED_fig_6666666_304735_peg_3417

9. Pyrroline-5-carboxylate reductase, EC 1.5.1.2
   1-Pyrroline-5-carboxylate + 2 H+ + Nicotinamide adenine dinucleotide phosphate - reduced → Nicotinamide adenine dinucleotide phosphate + L-Proline  (cytosol)
   Genes: SEED_fig_6666666_304735_peg_2806

10. Proline dehydrogenase, EC 1.5.99.8
   Flavin adenine dinucleotide oxidized + L-Proline → 1-Pyrroline-5-carboxylate + Flavin adenine dinucleotide reduced + H+  (cytosol)
   Genes: SEED_fig_6666666_304735_peg_3417

11. Adenosylmethionine decarboxylase, EC 4.1.1.50
   S-Adenosyl-L-methionine + H+ → S-Adenosylmethioninamine + CO2  (cytosol)
   Genes: SEED_fig_6666666_304735_peg_3316

12. Spermidine synthase, EC 2.5.1.16
   S-Adenosylmethioninamine + Putrescine → 5-Methylthioadenosine + H+ + Spermidine  (cytosol)
   Genes: SEED_fig_6666666_304735_peg_3315

13. Methylthioadenosine nucleosidase, EC 3.2.2.9
   5-Methylthioadenosine + H2O → 5-Methylthio-D-ribose + Adenine  (cytosol)
   Genes: SEED_fig_6666666_304735_peg_268

14. Glutathionylspermidine synthetase, EC 6.3.1.8, 6.3.1.9
   ATP + Reduced glutathione + Spermidine → ADP + Glutathionylspermidine + H+ + Phosphate  (cytosol)
   Genes: SEED_fig_6666666_304735_peg_151

15. Glutathionylspermidine amidase, EC 3.5.1.-, 3.5.1.78
   Glutathionylspermidine + H2O → Reduced glutathione + Spermidine  (cytosol)
   Genes: SEED_fig_6666666_304735_peg_151

16. Aminopeptidase (pro-gly)
   H2O + L-Prolinylglycine → Glycine + L-Proline  (cytosol)
   Genes: SEED_fig_6666666_304735_peg_108 or SEED_fig_6666666_304735_peg_1180 or SEED_fig_6666666_304735_peg_2203

17. Arginine decarboxylase, EC 4.1.1.19
   L-Arginine + H+ → Agmatine + CO2  (periplasm)
   Genes: SEED_fig_6666666_304735_peg_969

18. Argininosuccinate synthase, EC 6.3.4.5
   L-Aspartate + ATP + L-Citrulline → AMP + N(omega)-(L-Arginino)succinate + H+ + Diphosphate  (cytosol)
   Genes: SEED_fig_6666666_304735_peg_2274 or SEED_fig_6666666_304735_peg_2275

19. Argininosuccinate lyase, EC 4.3.2.1
   N(omega)-(L-Arginino)succinate ⇌ L-Arginine + Fumarate  (cytosol)
   Genes: SEED_fig_6666666_304735_peg_2275

20. Arginine decarboxylase, EC 4.1.1.19
   L-Arginine + H+ → Agmatine + CO2  (cytosol)
   Genes: SEED_fig_6666666_304735_peg_3318 or SEED_fig_6666666_304735_peg_969

21. Agmatinase, EC 3.5.3.11
   Agmatine + H2O → Putrescine + Urea  (cytosol)
   Genes: SEED_fig_6666666_304735_peg_3317 or SEED_fig_6666666_304735_peg_970

22. Putrescine Transaminase, EC 2.6.1.82
   2-Oxoglutarate + Putrescine → 4-Aminobutanal + L-Glutamate  (cytosol)

23. Aminobutyraldehyde dehydrogenase, EC 1.2.1.3
   4-Aminobutanal + H2O + Nicotinamide adenine dinucleotide → 4-Aminobutanoate + 2 H+ + Nicotinamide adenine dinucleotide - reduced  (cytosol)
   Genes: SEED_fig_6666666_304735_peg_1216 or SEED_fig_6666666_304735_peg_160

24. Arginine succinyltransferase, EC 2.3.1.109
   L-Arginine + Succinyl-CoA → Coenzyme A + H+ + N2-Succinyl-L-arginine  (cytosol)
   Genes: SEED_fig_6666666_304735_peg_1306

25. Succinylarginine dihydrolase, EC 3.5.3.23
   2 H+ + 2 H2O + N2-Succinyl-L-arginine → CO2 + 2 Ammonium + N2-Succinyl-L-ornithine  (cytosol)
   Genes: SEED_fig_6666666_304735_peg_1307 or SEED_fig_6666666_304735_peg_2857

26. Succinylornithine transaminase, EC 2.6.1.81
   2-Oxoglutarate + N2-Succinyl-L-ornithine → L-Glutamate + N2-Succinyl-L-glutamate 5-semialdehyde  (cytosol)
   Genes: SEED_fig_6666666_304735_peg_1307

27. Succinylglutamic semialdehyde dehydrogenase, EC 1.2.1.71
   H2O + Nicotinamide adenine dinucleotide + N2-Succinyl-L-glutamate 5-semialdehyde → 2 H+ + Nicotinamide adenine dinucleotide - reduced + N2-Succinyl-L-glutamate  (cytosol)
   Genes: SEED_fig_6666666_304735_peg_1305

28. Succinylglutamate desuccinylase, EC 3.5.1.96
   H2O + N2-Succinyl-L-glutamate → L-Glutamate + Succinate  (cytosol)
   Genes: SEED_fig_6666666_304735_peg_3382

29. Carbamoyl-phosphate synthase (glutamine-hydrolysing), EC 6.3.5.5
   2 ATP + L-Glutamine + H2O + Bicarbonate → 2 ADP + Carbamoyl phosphate + L-Glutamate + 2 H+ + Phosphate  (cytosol)
   Genes: SEED_fig_6666666_304735_peg_1350 or SEED_fig_6666666_304735_peg_1351 or (SEED_fig_6666666_304735_peg_1350 and SEED_fig_6666666_304735_peg_1351)

30. Ornithine Decarboxylase, EC 4.1.1.17
   H+ + Ornithine → CO2 + Putrescine  (cytosol)
   Genes: SEED_fig_6666666_304735_peg_326

31. Succinate-semialdehyde dehydrogenase (NAD), EC 1.2.1.24
   H2O + Nicotinamide adenine dinucleotide + Succinic semialdehyde → 2 H+ + Nicotinamide adenine dinucleotide - reduced + Succinate  (cytosol)
   Genes: SEED_fig_6666666_304735_peg_1481 or SEED_fig_6666666_304735_peg_2990 or SEED_fig_6666666_304735_peg_862

32. Succinate-semialdehyde dehydrogenase (NADP), EC 1.2.1.79
   H2O + Nicotinamide adenine dinucleotide phosphate + Succinic semialdehyde → 2 H+ + Nicotinamide adenine dinucleotide phosphate - reduced + Succinate  (cytosol)
   Genes: SEED_fig_6666666_304735_peg_1481 or SEED_fig_6666666_304735_peg_160 or SEED_fig_6666666_304735_peg_2990

Subsystem: Arginine and proline metabolism